Edwardsiella_ictaluri_Metacyc (JunGeng/Microbiota-D3): glucosylglycerol biosynthesis
Organism: Edwardsiella ictaluri
3 reactions and 3 genes.

1. glycerol-3-phosphate dehydrogenase (GLYC3PDEHYDROGBIOSYN-RXN), EC 1.1.1.94
   glycerone phosphate + NADH-P-OR-NOP + H+ => sn-glycerol 3-phosphate + NAD(P)+  (system)
   Genes: gpsA [WP_015872972.1]

2. ADP-glucose pyrophosphorylase;glucose 1-phosphate adenylyltransferase;glucose-1-phosphate adenylyltransferase (GLUC1PADENYLTRANS-RXN), EC 2.7.7.27
   ATP + alpha-D-glucopyranose 1-phosphate + H+ => ADP-alpha-D-glucose + diphosphate  (system)
   Genes: glgC [WP_015872839.1] or glgC [WP_015872842.1]

3. phosphoglucomutase;alpha-phosphoglucomutase (PHOSPHOGLUCMUT-RXN), EC 5.4.2.2
   alpha-D-glucopyranose 1-phosphate <=> D-glucose-6-phosphate  (system)
   Genes: pgm [WP_015872150.1]

Genes: gpsA, glgC, pgm